One subsystem of Lactobacillus perolens DSM 12744 (Tjmoutinho/Lactobacillus), a genome-scale metabolic model of Schleiferilactobacillus perolens DSM 12744: 7 reactions and 1 gene.
The model file names no subsystems; reactions are grouped by the subsystem or pathway that their identifiers have in BiGG, VMH, KEGG or MetaCyc, so a group may be only a fragment of its pathway.

- 2-Oxoglutarate + L-Tyrosine ⇌ L-Glutamate + p-hydroxyphenylpyruvate in the cytosol. L-Tyrosine:2-oxoglutarate aminotransferase (EC 2.6.1.1, 2.6.1.5, 2.6.1.57), encoded by 1423792_._3_._peg_._2726.
- 4-Hydroxybenzoate + Farnesylfarnesylgeraniol → PPi + H+ + 3-Octaprenyl-4-hydroxybenzoate in the cytosol. all-trans-octaprenyl-diphosphate:4-hydroxybenzoate 3-octaprenyltransferase (EC 2.5.1.-, 2.5.1.39), no gene assigned.
- H+ + 3-Octaprenyl-4-hydroxybenzoate → CO2 + 2-Octaprenylphenol in the cytosol. 3-octaprenyl-4-hydroxybenzoate carboxy-lyase (EC 4.1.1.-), no gene assigned.
- S-Adenosyl-L-methionine + 2-Octaprenyl-6-hydroxyphenol → S-Adenosyl-homocysteine + H+ + 2-Octaprenyl-6-methoxyphenol in the cytosol. S-adenosyl-L-methionine:3-(all-trans-octaprenyl)benzene-1,2-diol 2-O-methyltransferase (EC 2.1.1.222), no gene assigned.
- S-Adenosyl-L-methionine + 2-Octaprenyl-6-methoxy-1,4-benzoquinone → S-Adenosyl-homocysteine + H+ + 2-Octaprenyl-3-methyl-6-methoxy-1,4-benzoquinone in the cytosol. rxn03397_c (EC 2.1.1.201), no gene assigned.
- NADPH + O2 + H+ + 2-Octaprenyl-3-methyl-6-methoxy-1,4-benzoquinone → H2O + NADP + 2-Octaprenyl-3-methyl-5-hydroxy-6-methoxy-1,4-benzoquinone in the cytosol. 2-Octaprenyl-3-methyl-6-methoxy-1,4-benzoquinone ,NADPH2:oxygen oxidoreductase (EC 1.14.13.-), no gene assigned.
- S-Adenosyl-L-methionine + 2-Octaprenyl-3-methyl-5-hydroxy-6-methoxy-1,4-benzoquinone → S-Adenosyl-homocysteine + H+ + Ubiquinone-8 in the cytosol. 3-demethylubiquinone-9 3-o-methyltransferase (EC 2.1.1.64), no gene assigned.

Subsystem: Ubiquinone and other terpenoid-quinone biosynthesis